GLYCEROPHOSPHOLIPID METABOLISM in an organism or community that the file does not name
Subsystem of reduced_model_S41 (LewisLabUCSD/iCHO3K), a genome-scale metabolic model of an organism or community that the file does not name. It holds 80 reactions and 120 genes.

1. glycerol kinase, EC 2.7.1.30
   atp c10h12n5o13p3 + glycerol -> proton + adp c10h12n5o10p2 + glycerol 3-phosphate  (mitochondrion)
   Genes: Gk5

2. CDP-Diacylglycerol-Glycerol-3-Phosphate 3-Phosphatidyltransferase
   glycerol 3-phosphate + cytidine-5'-diphosphate-diacylglycerol -> proton + cmp c9h12n3o8p + phosphatidyl glycerol phosphate  (mitochondrion)
   Genes: Pgs1

3. glycerol-3-phosphate acyltransferase
   glycerol 3-phosphate + rtotalcoa -> coenzyme a + lysophosphatidic acid  (mitochondrion)
   Genes: Gpam or Gpat2

4. 1-acylglycerol-3-phosphate O-acyltransferase 1
   rtotal2coa + lysophosphatidic acid -> coenzyme a + phosphatidate(2-)  (mitochondrion)
   Genes: Agpat5 or Gpat2 or Agpat4 or Abhd5 or Mboat2 or Gpat3 or Agpat2 or Agpat1 or Agpat5 or Agpat3 or Lclat1

5. phosphatidate cytidylyltransferase
   proton + ctp c9h12n3o14p3 + phosphatidate(2-) -> diphosphate + cytidine-5'-diphosphate-diacylglycerol  (mitochondrion)
   Genes: Cds1 or Cds2

6. CDP-Diacylglycerol:Phosphatidylglycerol 3-Phosphatidyltransferase
   cytidine-5'-diphosphate-diacylglycerol + phosphatidylglycerol(1-) -> proton + cmp c9h12n3o8p + cardiolipin  (mitochondrion)
   Genes: Crls1

7. Formate Dehydrogenase
   2 proton + 2 nicotinamide adenine dinucleotide phosphate - reduced + palmitoyl-coa (n-c16:0coa) -> coenzyme a + 2 nicotinamide adenine dinucleotide phosphate + hexadecanol  (peroxisome)
   Genes: LOC100758702 or Far1

8. 1-Acyl-Glycerone-3-Phosphate:Long-Chain-Alcohol O-3-Phospho-2-Oxopropanyltransferase
   Dihydroxyacetone phosphate acyl ester + hexadecanol -> hexadecanoate (n-c16:0) + o-alkylglycerone phosphate(2-)  (peroxisome)
   Genes: Agps

9. ATP:Glycerone Phosphotransferase
   atp c10h12n5o13p3 + dihydroxyacetone -> proton + adp c10h12n5o10p2 + dihydroxyacetone phosphate  (extracellular space)
   Genes: Tkfc

10. phosphatidylethanolamine N-methyltransferase
   3 s-adenosyl-l-methionine + phosphatidylethanolamine -> 3 proton + 3 s-adenosyl-l-homocysteine + phosphatidylcholine  (endoplasmic reticulum)
   Genes: Pemt

11. choline phosphatase
   h2o + phosphatidylcholine -> proton + choline c5h14no + phosphatidate(2-)  (endoplasmic reticulum)
   Genes: Pld1 or Pld2 or Pld3 or Pld4

12. Phospholipase A2, extracellular
   h2o + phosphatidylcholine -> proton + lysophosphatidylcholine + r total 2 position  (extracellular space)
   Genes: Pla2g5 or Pla2g12a or Pla2g2f or Pla2g2d or Pla2g10 or Pla2g2e or Pla2g4e or Pla2g2a or Pla2g3 or Pla2g4b

13. Phosphatidylserine decarboxylase
   proton + phosphatidylserine -> co2 + phosphatidylethanolamine  (mitochondrion)
   Genes: Pisd

14. phosphatidylethanolamine N-methyltransferase
   3 s-adenosyl-l-methionine + phosphatidylethanolamine -> 3 proton + 3 s-adenosyl-l-homocysteine + phosphatidylcholine  (mitochondrion)
   Genes: Pemt

15. Alcohol Dehydrogenase (NADP+)
   nicotinamide adenine dinucleotide phosphate - reduced + Dihydroxyacetone phosphate acyl ester -> proton + nicotinamide adenine dinucleotide phosphate + lysophosphatidic acid  (cytosol)
   Genes: Akr1a1

16. Acylglycerol kinase
   atp c10h12n5o13p3 + Diacylglycerol -> proton + adp c10h12n5o10p2 + phosphatidate(2-)  (mitochondrion)
   Genes: Agk

17. Beta-Galactosidase, Lysosomal
   h2o + ganglioside gm1 -> d-galactose + n-acetyl-beta-d-galactosaminyl-(1->4)-[alpha-n-acetylneuraminosyl-(2->3)]-beta-d-galactosyl-beta-d-glucosyl-(1<->1)-ceramide anion  (lysosome)
   Genes: (Ctsa and Glb1 and Galns and Neu1 and Psap) or (Ctsa and Glb1 and Galns and Neu1 and Gm2a) or (Ctsa and Glb1 and Psap) or (Ctsa and Glb1 and Gm2a)

18. Hexosaminidase A, Lysosomal
   h2o + n-acetyl-beta-d-galactosaminyl-(1->4)-[alpha-n-acetylneuraminosyl-(2->3)]-beta-d-galactosyl-beta-d-glucosyl-(1<->1)-ceramide anion -> n-acetyl-d-galactosamine + alpha-n-acetylneuraminosyl-(2->3)-beta-d-galactosyl-(1->4)-beta-d-glucosylceramide(1-); gm3  (lysosome)
   Genes: Hexa and (LOC100756951 or LOC100756663 or LOC100766960) and Gm2a

19. Beta-Galactosidase, Lysosomal
   h2o + gibberellin a1(1-) -> d-galactose + gibberellin a2  (lysosome)
   Genes: (Ctsa and Glb1 and Galns and Neu1 and Psap) or (Ctsa and Glb1 and Galns and Neu1 and Gm2a) or (Ctsa and Glb1 and Psap) or (Ctsa and Glb1 and Gm2a)

20. Hexosaminidase A;Lysosomal Or Hexosaminidase B;Lysosomal
   h2o + gibberellin a2 -> n-acetyl-d-galactosamine + galactosyl glucosyl ceramide  (lysosome)
   Genes: Hexa and (LOC100756951 or LOC100756663 or LOC100766960) and Gm2a

21. Diacylglycerol phosphate kinase
   atp c10h12n5o13p3 + Diacylglycerol -> proton + adp c10h12n5o10p2 + phosphatidate(2-)  (cytosol)
   Genes: Agk

22. phosphatidate cytidylyltransferase
   proton + phosphatidate(2-) + ctp c9h12n3o14p3 -> diphosphate + cytidine-5'-diphosphate-diacylglycerol  (cytosol)
   Genes: Cds1 or Cds2

23. phosphatidyl-CMP: glycerophosphate phosphatidyltransferase
   glycerol 3-phosphate + cytidine-5'-diphosphate-diacylglycerol -> proton + cmp c9h12n3o8p + phosphatidyl glycerol phosphate  (cytosol)
   Genes: Pgs1

24. alkyl acylglycerol phosphoethanolamine transferase
   proton + 1-alkyl 2-acylglycerol + cdpethanolamine c11h19n4o11p2 <-> h2o + cmp c9h12n3o8p + 1-alkyl 2-acylglycerol 3-phosphoethanolamine  (cytosol)
   Genes: Cept1

25. phosphatidylinositol synthase (Homo sapiens)
   cytidine-5'-diphosphate-diacylglycerol + myo-inositol <-> proton + 1-phosphatidyl-1d-myo-inositol(1-) + cmp c9h12n3o8p  (cytosol)
   Genes: Cdipt

26. phosphatidylinositol 4-kinase
   atp c10h12n5o13p3 + 1-phosphatidyl-1d-myo-inositol(1-) -> proton + adp c10h12n5o10p2 + 1-phosphatidyl-1d-myo-inositol 4-phosphate(3-)  (cytosol)
   Genes: Pi4kb or Pi4k2a or Pi4ka

27. phosphatidylinositol 4-phosphate 5-kinase
   atp c10h12n5o13p3 + 1-phosphatidyl-1d-myo-inositol 4-phosphate(3-) -> proton + adp c10h12n5o10p2 + phosphatidylinositol 4,5-bisphosphate  (cytosol)
   Genes: LOC100750926 or Pip5k1a or Pip5k1c

28. phospholipase A2 (phosphatidylinositol)
   h2o + 1-phosphatidyl-1d-myo-inositol(1-) -> proton + r total 2 position + lysophosphatidylinositol  (cytosol)
   Genes: Pla2g4a or Pla2g4c or Pla2g4d or Pla2g4e or Pla2g4f or Pla2g6 or Pnpla1 or Pla2g4b

29. alkyl glycerol phosphate acyltransferase
   proton + r total 2 position + o-alkylglycerone phosphate(2-) -> h2o + 1-alkyl 2-acylglycerol 3-phosphate  (cytosol)
   Genes: Agpat1

30. alkyl glycerol phosphate hydrolase
   h2o + 1-alkyl 2-acylglycerol 3-phosphate -> phosphate + 1-alkyl 2-acylglycerol  (cytosol)

31. CDPethanolamine:1-Alkyl-2-Acylglycerol Ethanolaminephosphotransferase
   1-alkyl 2-acylglycerol + cdpethanolamine c11h19n4o11p2 -> cmp c9h12n3o8p + 1-alkyl 2-acylglycerol 3-phosphoethanolamine  (cytosol)
   Genes: Cept1 or Selenoi

32. alkyl acylglycerol phosphocholine transferase
   cdpcholine c14h25n4o11p2 + 1-alkyl 2-acylglycerol -> proton + h2o + 1-alkyl 2-acylglycerol 3-phosphocholine + cmp c9h12n3o8p  (cytosol)
   Genes: Cept1

33. Phospholipase A2 - Alkyl Acyl Pchol
   h2o + 1-alkyl 2-acylglycerol 3-phosphocholine -> proton + 1-alkyl 2-lysoglycerol 3-phosphocholine + r total 2 position  (cytosol)
   Genes: Pla2g4a or Pla2g4c or Pla2g4d or Pla2g4e or Pla2g4f or Pla2g6 or Pnpla1 or LOC100768312 or Pla2g4b or Pla2g6

34. Acyl Coenzyme A:1-Alkyl-Sn-Glycero-3-Phosphocholine O-Acyltransferase
   rtotalcoa c + 1-alkyl 2-lysoglycerol 3-phosphocholine -> coenzyme a + 1-alkyl 2-acylglycerol 3-phosphocholine  (cytosol)
   Genes: Lpcat2 or Lpcat3 or LOC103161085 or Lpcat4

35. alkyl glycerol phosphocholine acetyl transferase
   acetyl-coa + 1-alkyl 2-lysoglycerol 3-phosphocholine -> coenzyme a + 1-alkyl 2-acteylglycerol 3-phosphocholine  (cytosol)
   Genes: LOC100768815 or Lpcat2 or LOC103161085 or Lpcat3 or Lpcat4 or Lpgat1

36. Platelet-activating factor acetylhydrolase
   h2o + 1-alkyl 2-acteylglycerol 3-phosphocholine -> proton + acetate + 1-alkyl 2-lysoglycerol 3-phosphocholine  (cytosol)
   Genes: Pafah2 or (LOC100774126 and Pafah1b3) or Pafah1b1 or LOC100774126 or Pafah1b3

37. Lysophosphatidylinositol acyltransferase
   rtotalcoa c + lysophosphatidylinositol -> coenzyme a + 1-phosphatidyl-1d-myo-inositol(1-)  (cytosol)
   Genes: Mboat7

38. Phosphatidylglycerol phosphate phosphatase (cho)
   h2o + phosphatidyl glycerol phosphate -> phosphate + phosphatidylglycerol(1-)  (cytosol)
   Genes: Ptpmt1

39. phospholipase A2 (phosphatidylglycerol)
   h2o + phosphatidylglycerol(1-) -> proton + r total 2 position + 1 acyl phosphoglycerol  (cytosol)
   Genes: Pla2g2d or Pla2g10 or Pla2g2e or Pla2g2a

40. Lysophosphatidylglycerol acyltransferase
   rtotalcoa c + 1 acyl phosphoglycerol -> coenzyme a + phosphatidylglycerol(1-)  (cytosol)
   Genes: Mboat1 or Lpgat1

41. Alpha-Galactosidase, Lysosomal
   h2o + trihexosyl ceramide -> d-galactose + galactosyl glucosyl ceramide  (lysosome)
   Genes: Gla and Psap

42. 1- (Sn-Glycero-3-Phospho)-1D-Myo-Inositol Glycerophosphohydrolase
   h2o + sn-glycero-3-phospho-1-inositol -> proton + glycerol 3-phosphate + myo-inositol  (cytosol)
   Genes: Gde1

43. Glycerol-3-phosphate dehydrogenase, EC 1.1.1.8, 1.1.1.94
   proton + nicotinamide adenine dinucleotide - reduced + dihydroxyacetone phosphate <-> nicotinamide adenine dinucleotide + glycerol 3-phosphate  (cytosol)
   Genes: Gpd1 or Gpd1l

44. glycerol-3-phosphate acyltransferase
   glycerol 3-phosphate + rtotalcoa c -> coenzyme a + lysophosphatidic acid  (cytosol)
   Genes: Gpam or Gpat3 or Gpat4 or Gpat2

45. Sn-Glycero-3-Phospho-1-Inositol Inositolphosphohydrolase
   h2o + sn-glycero-3-phospho-1-inositol <-> proton + glycerol + 1d-myo-inositol 1-phosphate(2-)  (cytosol)
   Genes: Gdpd2

46. Ceramide phosphate Phosphatase
   h2o + ceramide 1-phosphate(2-) -> phosphate + n-acylsphingosine  (cytosol)
   Genes: Plpp3 or Plpp1 or Plpp2 or Plpp5 or Plpp7

47. alkyl glycerol phosphate reductase
   proton + nicotinamide adenine dinucleotide phosphate - reduced + 1-alkyldihydroxyacetone phosphate -> nicotinamide adenine dinucleotide phosphate + o-alkylglycerone phosphate(2-)  (cytosol)

48. choline phosphate cytididyltransferase, EC 2.7.7.15
   proton + ctp c9h12n3o14p3 + choline phosphate c5h13no4p -> diphosphate + cdpcholine c14h25n4o11p2  (cytosol)
   Genes: Pcyt1a or Pcyt1b

49. choline phosphotransferase
   Diacylglycerol + cdpcholine c14h25n4o11p2 -> proton + phosphatidylcholine + cmp c9h12n3o8p  (cytosol)
   Genes: Cept1 or Chpt1

50. Phosphatidylcholine:Sterol O-Acyltransferase
   chsterol c + phosphatidylcholine -> cholesterol ester + lysophosphatidylcholine  (cytosol)
   Genes: Lcat

51. lysophospholipase
   h2o + lysophosphatidylcholine -> proton + rtotal c + sn-glycero-3-phosphocholine  (cytosol)
   Genes: Pla2g4a or Lypla1 or LOC100759021

52. Glycerophosphodiester phosphodiesterase (Glycerophosphocholine), EC 3.1.4.2, 3.1.4.46
   h2o + sn-glycero-3-phosphocholine -> proton + glycerol 3-phosphate + choline c5h14no  (cytosol)
   Genes: Gpcpd1

53. Phosphatidylserine synthase 1 cho
   l-serine + phosphatidylcholine <-> phosphatidylserine + choline c5h14no  (cytosol)
   Genes: Ptdss1

54. Phosphatidylserine synthase 2 cho
   l-serine + phosphatidylethanolamine <-> phosphatidylserine + ethanolamine  (cytosol)
   Genes: LOC100763873 or Ptdss2 or Ptdss1

55. Ethanolamine kinase, EC 2.7.1.82
   atp c10h12n5o13p3 + ethanolamine -> proton + adp c10h12n5o10p2 + ethanolamine phosphate c2h7no4p  (cytosol)
   Genes: Etnk2 or Etnk1 or (Chkb and Chka)

56. phosphoethanolamine cytidyltransferase, EC 2.7.7.14
   proton + ctp c9h12n3o14p3 + ethanolamine phosphate c2h7no4p -> diphosphate + cdpethanolamine c11h19n4o11p2  (cytosol)
   Genes: Pcyt2

57. ethanolamine phosphotransferase, EC 2.7.8.1
   Diacylglycerol + cdpethanolamine c11h19n4o11p2 -> proton + phosphatidylethanolamine + cmp c9h12n3o8p  (cytosol)
   Genes: Cept1 or Selenoi

58. GapFill-R02056
   s-adenosyl-l-methionine + phosphatidylethanolamine <-> s-adenosyl-l-homocysteine + phosphatidyl-n-methylethanolamine  (cytosol)
   Genes: Pemt

59. RE0066, EC 2.1.1.103, 2.1.1.16, 2.1.1.71
   s-adenosyl-l-methionine + phosphatidyl-n-methylethanolamine -> 2 proton + s-adenosyl-l-homocysteine + phosphatidyl-n-dimethylethanolamine  (cytosol)

60. S-Adenosyl-L-Methionine:Phosphatidyl-N-Dimethylethanolamine N-Methyltransferase, EC 2.1.1.16, 2.1.1.71
   s-adenosyl-l-methionine + phosphatidyl-n-dimethylethanolamine -> s-adenosyl-l-homocysteine + phosphatidylcholine  (cytosol)
   Genes: Pemt

61. Phospholipase A2, cytosolic
   h2o + phosphatidylcholine -> proton + lysophosphatidylcholine + r total 2 position  (cytosol)
   Genes: Pla2g6 or Pla2g3 or Pla2g4a or Pla2g12a or Pla2g5 or Pla2g2f or Pla2g4b or Pla2g4e or Pla2g4c or Pla2g4f or LOC100768312 or Pla2g2a or Pla2g2e or Pla2g4d

62. Lysophosphatidylcholine acyltransferase
   rtotalcoa c + lysophosphatidylcholine -> coenzyme a + phosphatidylcholine  (cytosol)
   Genes: LOC100768815 or Lpcat2 or LOC103161085 or Lpcat3 or Lpcat4

63. Phospholipase D
   h2o + phosphatidylethanolamine -> proton + phosphatidate(2-) + ethanolamine  (cytosol)
   Genes: Pld1 or Pld3 or Pld2 or Pld4

64. S-Adenosyl-L-Methionine:Phosphatidylethanolamine N-Methyltransferase
   s-adenosyl-l-methionine + phosphatidylethanolamine -> 2 proton + s-adenosyl-l-homocysteine + pe-nme-ld-pool  (cytosol)
   Genes: Pemt

65. S-Adenosyl-L-Methionine:Phosphatidyl-N-Methylethanolamine N-Methyltransferase
   s-adenosyl-l-methionine + pe-nme-ld-pool -> proton + s-adenosyl-l-homocysteine + phosphatidyl-n-dimethylethanolamine  (cytosol)
   Genes: Pemt

66. phospholipase A2 (phosphatidylethanolamine)
   h2o + phosphatidylethanolamine -> proton + lysophosphatidylethanolamine + r total 2 position  (cytosol)
   Genes: Pla2g4d or Pla2g4f or Pla2g4b or Pla2g3 or Pla2g2f or LOC100761323 or Pla2g5 or Pla2g10 or Pla2g2d or Pla2g2e or Pla2g2a

67. Lysophospholipase
   h2o + lysophosphatidylethanolamine -> proton + r total 2 position + sn-glycerol-3-pe  (cytosol)
   Genes: Lypla2 or Pnpla6 or Pla2g15 or Pla2g4a or Pnpla7 or Pnpla8 or Plb1 or Aspg or Clcf1

68. Sn-Glycero-3-Phosphoethanolamine Glycerophosphohydrolase
   h2o + sn-glycerol-3-pe -> proton + glycerol 3-phosphate + ethanolamine  (cytosol)
   Genes: Gpcpd1

69. Lysophosphatidylethanolamine acyltransferase
   lysophosphatidylethanolamine + rtotalcoa c -> coenzyme a + phosphatidylethanolamine  (cytosol)
   Genes: Lpcat2 or Lpcat3 or LOC103161085 or Lpcat4

70. BiGGRxn49
   proton + phosphatidylserine <-> co2 + phosphatidylethanolamine  (cytosol)
   Genes: Pisd

71. Sphinganine 1-phosphate aldolase
   ethanolamine phosphate c2h7no4p + hexadecanal c16h32o -> sphinganine 1 phosphate c18h39no5p  (cytosol)
   Genes: Sgpl1

72. phospholipase A2 (phosphatidylserine)
   h2o + phosphatidylserine -> proton + r total 2 position + lysophosphatidylserine  (cytosol)
   Genes: Ddhd1 or Pla1a

73. Lysophosphatidylserine acyltransferase
   rtotalcoa c + lysophosphatidylserine -> coenzyme a + phosphatidylserine  (cytosol)
   Genes: Lpcat3 or Lpcat4 or Mboat1

74. Glycerophosphocholine Phosphodiesterase
   h2o + sn-glycero-3-phosphocholine -> proton + choline c5h14no + glycerol 2-phosphate  (cytosol)
   Genes: Gpcpd1

75. Hydroxy alkyl chain synthasis
   2 proton + 2 nicotinamide adenine dinucleotide phosphate - reduced + rtotalcoa <-> coenzyme a + 2 nicotinamide adenine dinucleotide phosphate + hydroxy alkyl chain  (peroxisome)

76. alkylglycerone phosphate synthase
   Dihydroxyacetone phosphate acyl ester + hydroxy alkyl chain -> proton + 1-alkyldihydroxyacetone phosphate + rtotal  (peroxisome)
   Genes: Agps

77. dilysocardiolipin acyltransferase
   proton + rtotalcoa c + 2,2'-dilysocardiolipin -> coenzyme a + monolysocardiolipin  (cytosol)
   Genes: Lclat1

78. phospholipase A2 (monolysocardiolipin)
   h2o + monolysocardiolipin -> 2 proton + r total 2 position + 2,2'-dilysocardiolipin  (cytosol)
   Genes: Pla2g4a or Pla2g4c or Pla2g4d or Pla2g4e or Pla2g4f or Pla2g6 or Pnpla1 or Pla2g4b

79. alkaline phosphatase, EC 3.1.3, 3.1.3.1, 3.1.3.2
   h2o + dihydroxyacetone phosphate -> phosphate + glycerone, dihydroxyacetone  (cytosol)
   Genes: LOC100751774 or Alpl or LOC100751196 or LOC113833527 or LOC100750903

80. dihydroxyacetone kinase, EC 2.7.1.29
   atp c10h12n5o13p3 + glycerone, dihydroxyacetone -> proton + adp c10h12n5o10p2 + dihydroxyacetone phosphate  (cytosol)
   Genes: Tkfc